AGORA 1.03 Kluyvera ascorbata ATCC 33433: Alanine and aspartate metabolism
Organism: Kluyvera ascorbata ATCC 33433
12 reactions and 26 genes.

- L-alanine <=> D-alanine in the cytosol. Alanine Racemase (EC 5.1.1.1), encoded by g.241367.CDS.3124 or g.241367.CDS.1692 or (g.241367.CDS.1126 or g.241367.CDS.2590).
- 2 D-alanine + ATP => ADP + D-Alanyl-D-alanine + proton + hydrogenphosphate in the cytosol. D-alanine--D-alanine ligase (EC 6.3.2.4), encoded by unknown gene.
- D-alanine + Flavin adenine dinucleotide oxidized + Water => Flavin adenine dinucleotide reduced + Ammonium + pyruvate in the cytosol. D-Amino acid dehydrogenase (EC 1.4.99.1), encoded by g.241367.CDS.1678.
- N-acetyl-L-aspartate(2-) + Water => acetate + L-aspartate(1-) in the cytosol. N-Acetyl-L-Aspartate Amidohydrolase (EC 3.5.1.14, 3.5.1.15), encoded by g.241367.CDS.2328.
- L-aspartate(1-) + ATP + L-citrulline <=> AMP + N(omega)-(L-Arginino)succinate + proton + Diphosphate in the cytosol. argininosuccinate synthase, reversible, encoded by g.241367.CDS.323.
- N(omega)-(L-Arginino)succinate <=> L-argininium(1+) + Fumarate in the cytosol. Argininosuccinate Lyase (EC 4.3.2.1), encoded by g.241367.CDS.3212.
- L-aspartate(1-) + ATP + L-glutamine + Water => AMP + L-asparagine + L-glutamate(1-) + proton + Diphosphate in the cytosol. Asparagine Synthase (Glutamine-Hydrolysing) (EC 6.3.5.4), encoded by g.241367.CDS.1523.
- L-aspartate(1-) + ATP + Ammonium <=> ADP + L-asparagine + proton + hydrogenphosphate in the cytosol. L Aspartate ammonia ligase ADP forming, encoded by g.241367.CDS.700.
- L-asparagine + Water => L-aspartate(1-) + Ammonium in the cytosol. L-Asparagine Amidohydrolase / Cyanoamino Acid Metabolism / Nitrogen Metabolism Ec:3.5.1.1 Ec:3.5.1.38, encoded by g.241367.CDS.2296 or g.241367.CDS.219.
- L-aspartate(1-) + ATP + Ammonium => AMP + L-asparagine + proton + Diphosphate in the cytosol. asparagine synthetase (EC 6.3.1.1, 6.3.5.4), encoded by g.241367.CDS.1926.
- L-aspartate(1-) => Fumarate + Ammonium in the cytosol. L-aspartase (EC 4.3.1.1), encoded by g.241367.CDS.2025.
- 2-Oxoglutarate + L-aspartate(1-) <=> L-glutamate(1-) + Oxaloacetate in the cytosol. Aspartate Transaminase (EC 2.6.1.1), encoded by g.241367.CDS.4076 or g.241367.CDS.1102 or g.241367.CDS.4498 or g.241367.CDS.2224 or g.241367.CDS.1359 or g.241367.CDS.1005 or g.241367.CDS.2546 or g.241367.CDS.3173 or g.241367.CDS.19 or g.241367.CDS.109 or g.241367.CDS.681 or g.241367.CDS.4021.

Genes: g.241367.CDS.3124, g.241367.CDS.1692, g.241367.CDS.1126, g.241367.CDS.2590, g.241367.CDS.3212, g.241367.CDS.323, g.241367.CDS.1523, g.241367.CDS.1926, g.241367.CDS.700, g.241367.CDS.2025, g.241367.CDS.4076, g.241367.CDS.1102, g.241367.CDS.4498, g.241367.CDS.2224, g.241367.CDS.1359, g.241367.CDS.1005, g.241367.CDS.2546, g.241367.CDS.3173, g.241367.CDS.19, g.241367.CDS.109, g.241367.CDS.681, g.241367.CDS.4021, g.241367.CDS.1678, g.241367.CDS.2328, g.241367.CDS.2296, g.241367.CDS.219